Generated by homology with MetaCyc database (JunGeng/Microbiota-D3): beta-D-galactosaminyl-(1rarr3)-N-acetyl-alpha-D-galactosamine biosynthesis
Organism: Bacteroides fragilis YCH46
3 reactions and 5 genes.

1. undecaprenyl-phosphate N-acetylglucosaminyl 1-phosphate transferase;UDP-N-acetylglucosaminemdashundecaprenyl-phosphate N-acetylglucosaminephosphotransferase, EC 2.7.8.33
   di-trans,octa-cis-undecaprenyl phosphate + UDP-N-acetyl-alpha-D-glucosamine -> N-acetyl-alpha-D-glucosaminyldiphospho-ditrans,octacis-undecaprenol + UMP  (system)
   Genes: YP_100942.1

2. N-acetyl-alpha-D-glucosaminyl-diphospho-ditrans,octacis-undecaprenol 4-epimerase, EC 5.1.3.26
   N-acetyl-alpha-D-glucosaminyldiphospho-ditrans,octacis-undecaprenol -> N-acetyl-alpha-D-galactosaminyldiphospho-ditrans,octacis-undecaprenol  (system)
   Genes: YP_098834.1 or YP_099850.1 or YP_100924.1
   Evidence: PMID 19923219

3. undecaprenyldiphospho-N-acetylgalactosamine 3-beta-galactosyltransferase
   UDP-alpha-D-galactose + N-acetyl-alpha-D-galactosaminyldiphospho-ditrans,octacis-undecaprenol -> beta-D-galactosyl-(1rarr3)-N-acetyl-alpha-D-galactosaminyl-diphospho-ditrans,octacis-undecaprenol + H+ + UDP  (system)
   Genes: YP_098728.1
   Evidence: PMID 24957618

Genes: YP_098728.1, YP_100942.1, YP_098834.1, YP_099850.1, YP_100924.1